# Biosynthesis of secondary metabolites - Methanohalophilus mahii (part 2 of 2)
KEGG pathway mmh01110
Organism: Methanohalophilus mahii (Prokaryotes > Archaea > Methanobacteriota > Methanohalophilus)
Projected from a reference pathway through KEGG orthologs, so not all of it need apply to this organism.

Further reactions
trans,trans-Farnesyl diphosphate <=> di-trans,poly-cis-Undecaprenyl diphosphate. trans,trans-Farnesyl diphosphate + 8 Isopentenyl diphosphate <=> di-trans,poly-cis-Undecaprenyl diphosphate + 8 Diphosphate (R06447, EC 2.5.1.31). Catalysed by undecaprenyl diphosphate synthase: Mmah_0192.
trans,trans-Farnesyl diphosphate <=> all-trans-Octaprenyl diphosphate. trans,trans-Farnesyl diphosphate + 5 Isopentenyl diphosphate <=> all-trans-Octaprenyl diphosphate + 5 Diphosphate (R09248, EC 2.5.1.90). Catalysed by octaprenyl-diphosphate synthase: Mmah_1452.
Acetate <=> Acetyl-CoA. ATP + Acetate + CoA <=> AMP + Diphosphate + Acetyl-CoA (R00235, EC 6.2.1.1). Catalysed by acetyl-CoA synthetase: Mmah_1009, Mmah_1375.
L-Aspartate <=> Oxaloacetate. L-Aspartate + 2-Oxoglutarate <=> Oxaloacetate + L-Glutamate (R00355, EC 2.6.1.1). Catalysed by aspartate aminotransferase: Mmah_1122, Mmah_1870.
Glycerone phosphate <=> sn-Glycerol 1-phosphate. sn-Glycerol 1-phosphate + NAD+ <=> Glycerone phosphate + NADH + H+ (R05679, EC 1.1.1.261). Catalysed by glycerol-1-phosphate dehydrogenase [NAD(P)+]: Mmah_1407.
sn-Glycerol 1-phosphate <=> 3-(O-Geranylgeranyl)-sn-glycerol 1-phosphate. Geranylgeranyl diphosphate + sn-Glycerol 1-phosphate <=> Diphosphate + 3-(O-Geranylgeranyl)-sn-glycerol 1-phosphate (R04158, EC 2.5.1.41). Catalysed by phosphoglycerol geranylgeranyltransferase: Mmah_1962.
3-(O-Geranylgeranyl)-sn-glycerol 1-phosphate <=> 2,3-Bis-(O-geranylgeranyl)-sn-glycerol 1-phosphate. Geranylgeranyl diphosphate + 3-(O-Geranylgeranyl)-sn-glycerol 1-phosphate <=> Diphosphate + 2,3-Bis-(O-geranylgeranyl)-sn-glycerol 1-phosphate (R04520, EC 2.5.1.42). Catalysed by geranylgeranylglycerol-phosphate geranylgeranyltransferase: Mmah_1979.
2,3-Bis-(O-geranylgeranyl)-sn-glycerol 1-phosphate <=> CDP-2,3-bis-(O-geranylgeranyl)-sn-glycerol. CTP + 2,3-Bis-(O-geranylgeranyl)-sn-glycerol 1-phosphate <=> Diphosphate + CDP-2,3-bis-(O-geranylgeranyl)-sn-glycerol (R08966, EC 2.7.7.67). Catalysed by CDP-2,3-bis-(O-geranylgeranyl)-sn-glycerol synthase: Mmah_0606.
CDP-2,3-bis-(O-geranylgeranyl)-sn-glycerol <=> 2,3-Bis-(O-geranylgeranyl)-sn-glycero-1-phospho-L-serine. CDP-2,3-bis-(O-geranylgeranyl)-sn-glycerol + L-Serine <=> CMP + 2,3-Bis-(O-geranylgeranyl)-sn-glycero-1-phospho-L-serine (R10255, EC 2.7.8.38). Catalysed by archaetidylserine synthase: Mmah_0393.
2,3-Bis-(O-geranylgeranyl)-sn-glycerol 1-phosphate <=> 2,3-Bis-(O-phytanyl)-sn-glycerol 1-phosphate. 2,3-Bis-(O-phytanyl)-sn-glycerol 1-phosphate + 8 NAD+ <=> 2,3-Bis-(O-geranylgeranyl)-sn-glycerol 1-phosphate + 8 NADH + 8 H+ (R10325, EC 1.3.1.101). Catalysed by digeranylgeranylglycerophospholipid reductase: Mmah_0579, Mmah_0675, Mmah_1258, Mmah_1613.
2,3-Bis-(O-geranylgeranyl)-sn-glycerol 1-phosphate <=> 2,3-Bis-(O-phytanyl)-sn-glycerol 1-phosphate. 2,3-Bis-(O-phytanyl)-sn-glycerol 1-phosphate + 8 NADP+ <=> 2,3-Bis-(O-geranylgeranyl)-sn-glycerol 1-phosphate + 8 NADPH + 8 H+ (R10326, EC 1.3.1.101). Catalysed by digeranylgeranylglycerophospholipid reductase: Mmah_0579, Mmah_0675, Mmah_1258, Mmah_1613.
2,3-Bis-(O-geranylgeranyl)-sn-glycerol 1-phosphate <=> 2,3-Bis-(O-phytanyl)-sn-glycerol 1-phosphate. 2,3-Bis-(O-phytanyl)-sn-glycerol 1-phosphate + Acceptor <=> 2,3-Bis-(O-geranylgeranyl)-sn-glycerol 1-phosphate + Reduced acceptor (R10331, EC 1.3.7.11). Catalysed by digeranylgeranylglycerophospholipid reductase: Mmah_0579, Mmah_0675, Mmah_1258, Mmah_1613.
Glycerone phosphate <=> sn-Glycerol 1-phosphate. sn-Glycerol 1-phosphate + NADP+ <=> Glycerone phosphate + NADPH + H+ (R05680, EC 1.1.1.261). Catalysed by glycerol-1-phosphate dehydrogenase [NAD(P)+]: Mmah_1407.
Pyruvate <=> Phosphoenolpyruvate. ATP + Pyruvate + H2O <=> AMP + Phosphoenolpyruvate + Orthophosphate (R00199, EC 2.7.9.2). Catalysed by pyruvate, water dikinase: Mmah_0997.
Pyruvate <=> Phosphoenolpyruvate. ATP + Pyruvate <=> ADP + Phosphoenolpyruvate (R00200, EC 2.7.1.40). Catalysed by pyruvate kinase: Mmah_0922.
Pyruvate <=> Acetyl-CoA. 2 Reduced ferredoxin + Acetyl-CoA + CO2 + 2 H+ <=> 2 Oxidized ferredoxin + Pyruvate + CoA (R01196, EC 1.2.7.1, 1.2.7.11). Catalysed by pyruvate ferredoxin oxidoreductase alpha subunit: Mmah_0353; pyruvate ferredoxin oxidoreductase beta subunit: Mmah_0354; pyruvate ferredoxin oxidoreductase delta subunit: Mmah_0352; pyruvate ferredoxin oxidoreductase gamma subunit: Mmah_0351; 2-oxoglutarate/2-oxoacid ferredoxin oxidoreductase subunit alpha: Mmah_0543; 2-oxoglutarate/2-oxoacid ferredoxin oxidoreductase subunit beta: Mmah_0544.
4-Coumarate <=> 4-Hydroxystyrene. 4-Coumarate <=> 4-Hydroxystyrene + CO2 (R02952, EC 4.1.1.102). Catalysed by flavin prenyltransferase: Mmah_1724.
Sinapyl alcohol <=> Syringyl lignin (R03919, EC 1.11.1.21). Catalysed by catalase-peroxidase: Mmah_1997.
L-Tyrosine <=> 3-(4-Hydroxyphenyl)pyruvate. L-Tyrosine + 2-Oxoglutarate <=> 3-(4-Hydroxyphenyl)pyruvate + L-Glutamate (R00734, EC 2.6.1.1, 2.6.1.9). Catalysed by aspartate aminotransferase: Mmah_1122, Mmah_1870; histidinol-phosphate aminotransferase: Mmah_0442.
L-Tyrosine <=> Tyramine. L-Tyrosine <=> Tyramine + CO2 (R00736, EC 4.1.1.25). Catalysed by tyrosine decarboxylase / aspartate 1-decarboxylase: Mmah_2032.
Coniferyl alcohol <=> Guaiacyl lignin (R02596, EC 1.11.1.21). Catalysed by catalase-peroxidase: Mmah_1997.
4-Coumaryl alcohol <=> p-Hydroxyphenyl lignin (R04007, EC 1.11.1.21). Catalysed by catalase-peroxidase: Mmah_1997.
(S)-2-Acetolactate <=> (R)-Acetoin. (S)-2-Acetolactate <=> (R)-Acetoin + CO2 (R02948, EC 4.1.1.5). Catalysed by acetolactate decarboxylase: Mmah_1389.
2-Oxoglutarate <=> (R)-2-Hydroxybutane-1,2,4-tricarboxylate. Acetyl-CoA + H2O + 2-Oxoglutarate <=> (R)-2-Hydroxybutane-1,2,4-tricarboxylate + CoA (R00271, EC 2.3.3.14). Catalysed by methanogen homocitrate synthase: Mmah_1162.
(R)-2-Hydroxybutane-1,2,4-tricarboxylate <=> (Z)-But-1-ene-1,2,4-tricarboxylate. (R)-2-Hydroxybutane-1,2,4-tricarboxylate <=> (Z)-But-1-ene-1,2,4-tricarboxylate + H2O (R03444, EC 4.2.1.114). Catalysed by methanogen homoaconitase large subunit: Mmah_0418; methanogen homoaconitase small subunit: Mmah_0127.
2-Oxoglutarate <=> Succinyl-CoA. 2 Reduced ferredoxin + Succinyl-CoA + CO2 + 2 H+ <=> 2 Oxidized ferredoxin + 2-Oxoglutarate + CoA (R01197, EC 1.2.7.11, 1.2.7.3). Catalysed by 2-oxoglutarate/2-oxoacid ferredoxin oxidoreductase subunit alpha: Mmah_0543; 2-oxoglutarate/2-oxoacid ferredoxin oxidoreductase subunit beta: Mmah_0544.
L-Glutamate <=> 2-Oxoglutarate. 2 L-Glutamate + NADP+ <=> L-Glutamine + 2-Oxoglutarate + NADPH + H+ (R00114, EC 1.4.1.13). Catalysed by glutamate synthase (NADPH) small chain: Mmah_1633.
L-Glutamate <=> L-Glutamyl 5-phosphate. ATP + L-Glutamate <=> ADP + L-Glutamyl 5-phosphate (R00239, EC 2.7.2.11). Catalysed by glutamate 5-kinase: Mmah_0610.
L-Glutamate <=> N-Acetyl-L-glutamate. Acetyl-CoA + L-Glutamate <=> CoA + N-Acetyl-L-glutamate (R00259, EC 2.3.1.1). Catalysed by amino-acid N-acetyltransferase: Mmah_1232, Mmah_1739; glutamate N-acetyltransferase / amino-acid N-acetyltransferase: Mmah_1647.
N-Acetyl-L-glutamate <=> N-Acetyl-L-glutamate 5-phosphate. ATP + N-Acetyl-L-glutamate <=> ADP + N-Acetyl-L-glutamate 5-phosphate (R02649, EC 2.7.2.8). Catalysed by acetylglutamate kinase: Mmah_1227.
Uroporphyrinogen I <=> Coproporphyrinogen I. Uroporphyrinogen I <=> Coproporphyrinogen I + 4 CO2 (R04972, EC 4.1.1.37). Catalysed by uroporphyrinogen decarboxylase: Mmah_0020, Mmah_0657.
3-Phospho-D-glycerate <=> 3-Phospho-D-glyceroyl phosphate. ATP + 3-Phospho-D-glycerate <=> ADP + 3-Phospho-D-glyceroyl phosphate (R01512, EC 2.7.2.3). Catalysed by phosphoglycerate kinase: Mmah_1652.
3-Phospho-D-glycerate <=> 3-Phosphonooxypyruvate. 3-Phospho-D-glycerate + NAD+ <=> 3-Phosphonooxypyruvate + NADH + H+ (R01513, EC 1.1.1.95). Catalysed by D-3-phosphoglycerate dehydrogenase / 2-oxoglutarate reductase: Mmah_1539.
L-Serine <=> O-Phospho-L-serine. O-Phospho-L-serine + H2O <=> L-Serine + Orthophosphate (R00582, EC 3.1.3.3). Catalysed by phosphoserine phosphatase: Mmah_0678.
2-(2'-Methylthio)ethylmalic acid <=> 3-(2'-Methylthio)ethylmalic acid (R08620, EC 4.2.1.170). Catalysed by 3-isopropylmalate/(R)-2-methylmalate dehydratase large subunit: Mmah_1875.
2-Oxo-5-methylthiopentanoic acid <=> Homomethionine. 2-Oxo-5-methylthiopentanoic acid + L-Amino acid <=> Homomethionine + 2-Oxo acid (R08622, EC 2.6.1.-). Catalysed by branched-chain amino acid aminotransferase: Mmah_1840.
L-Homocysteine <=> L-Methionine. 5-Methyltetrahydropteroyltri-L-glutamate + L-Homocysteine <=> Tetrahydropteroyltri-L-glutamate + L-Methionine (R04405, EC 2.1.1.14). Catalysed by 5-methyltetrahydropteroyltriglutamate--homocysteine methyltransferase: Mmah_0009.
2-Phospho-D-glycerate <=> Phosphoenolpyruvate. 2-Phospho-D-glycerate <=> Phosphoenolpyruvate + H2O (R00658, EC 4.2.1.11). Catalysed by enolase 1/2/3: Mmah_1993.
2-Phospho-D-glycerate <=> 3-Phospho-D-glycerate (R01518, EC 5.4.2.12). Catalysed by 2,3-bisphosphoglycerate-independent phosphoglycerate mutase: Mmah_1844; 2,3-bisphosphoglycerate-independent phosphoglycerate mutase: Mmah_0223.
Ammonia <=> L-Glutamine. L-Glutamine + H2O <=> L-Glutamate + Ammonia (R00256, EC 3.5.1.2, 6.3.5.5). Catalysed by carbamoyl-phosphate synthase large subunit: Mmah_0960; carbamoyl-phosphate synthase small subunit: Mmah_0959; phosphoribosylformylglycinamidine synthase subunit PurQ / glutaminase: Mmah_1330.
L-Proline <=> (S)-1-Pyrroline-5-carboxylate. L-Proline + NAD+ <=> (S)-1-Pyrroline-5-carboxylate + NADH + H+ (R01248, EC 1.5.1.2). Catalysed by pyrroline-5-carboxylate reductase: Mmah_0300.
L-Proline <=> (S)-1-Pyrroline-5-carboxylate. L-Proline + NADP+ <=> (S)-1-Pyrroline-5-carboxylate + NADPH + H+ (R01251, EC 1.5.1.2). Catalysed by pyrroline-5-carboxylate reductase: Mmah_0300.
Phosphatidylserine <=> Phosphatidylethanolamine. Phosphatidylserine <=> Phosphatidylethanolamine + CO2 (R02055, EC 4.1.1.65). Catalysed by phosphatidylserine decarboxylase: Mmah_0392.
ADP <=> ATP. ATP + NDP <=> ADP + Nucleoside triphosphate (R00331, EC 2.7.4.6). Catalysed by nucleoside-diphosphate kinase: Mmah_0861.
L-Glutamate 5-semialdehyde <=> L-Glutamyl 5-phosphate. L-Glutamate 5-semialdehyde + Orthophosphate + NADP+ <=> L-Glutamyl 5-phosphate + NADPH + H+ (R03313, EC 1.2.1.41). Catalysed by glutamate-5-semialdehyde dehydrogenase: Mmah_0611.
N-Acetyl-L-glutamate 5-semialdehyde <=> N-Acetyl-L-glutamate 5-phosphate. N-Acetyl-L-glutamate 5-semialdehyde + Orthophosphate + NADP+ <=> N-Acetyl-L-glutamate 5-phosphate + NADPH + H+ (R03443, EC 1.2.1.38). Catalysed by N-acetyl-gamma-glutamyl-phosphate reductase: Mmah_1649.
L-Ornithine <=> Putrescine. L-Ornithine <=> Putrescine + CO2 (R00670, EC 4.1.1.17). Catalysed by ornithine decarboxylase: Mmah_1889.
D-Fructose 1,6-bisphosphate <=> Glycerone phosphate + D-Glyceraldehyde 3-phosphate (R01068, EC 4.1.2.13). Catalysed by fructose-bisphosphate aldolase, class II: Mmah_0205; fructose-bisphosphate aldolase / 2-amino-3,7-dideoxy-D-threo-hept-6-ulosonate synthase: Mmah_0241, Mmah_0691.
D-Glyceraldehyde 3-phosphate <=> Glycerone phosphate (R01015, EC 5.3.1.1). Catalysed by triosephosphate isomerase (TIM): Mmah_0235.
D-Glyceraldehyde 3-phosphate <=> 3-Phospho-D-glyceroyl phosphate. D-Glyceraldehyde 3-phosphate + Orthophosphate + NAD+ <=> 3-Phospho-D-glyceroyl phosphate + NADH + H+ (R01061, EC 1.2.1.59). Catalysed by glyceraldehyde-3-phosphate dehydrogenase (NAD(P)+) (phosphorylating): Mmah_1159.
D-Glyceraldehyde 3-phosphate <=> 3-Phospho-D-glyceroyl phosphate. D-Glyceraldehyde 3-phosphate + Orthophosphate + NADP+ <=> 3-Phospho-D-glyceroyl phosphate + NADPH + H+ (R01063, EC 1.2.1.59). Catalysed by glyceraldehyde-3-phosphate dehydrogenase (NAD(P)+) (phosphorylating): Mmah_1159.
D-Ribose 5-phosphate <=> 5-Phospho-alpha-D-ribose 1-diphosphate. ATP + D-Ribose 5-phosphate <=> AMP + 5-Phospho-alpha-D-ribose 1-diphosphate (R01049, EC 2.7.6.1). Catalysed by ribose-phosphate pyrophosphokinase: Mmah_1881.
D-Ribose 5-phosphate <=> D-Ribulose 5-phosphate (R01056, EC 5.3.1.6). Catalysed by ribose 5-phosphate isomerase A: Mmah_0848.
D-Fructose 6-phosphate <=> D-Fructose 1,6-bisphosphate. D-Fructose 1,6-bisphosphate + H2O <=> D-Fructose 6-phosphate + Orthophosphate (R00762, EC 3.1.3.11). Catalysed by fructose-1,6-bisphosphatase II: Mmah_1658.
L-Aspartate 4-semialdehyde + 6-Deoxy-5-ketofructose 1-phosphate <=> 2-Amino-3,7-dideoxy-D-threo-hept-6-ulosonic acid. L-Aspartate 4-semialdehyde + 6-Deoxy-5-ketofructose 1-phosphate <=> 2-Amino-3,7-dideoxy-D-threo-hept-6-ulosonic acid + Hydroxypyruvaldehyde phosphate (R08568, EC 2.2.1.10). Catalysed by fructose-bisphosphate aldolase / 2-amino-3,7-dideoxy-D-threo-hept-6-ulosonate synthase: Mmah_0241, Mmah_0691.
2-Amino-3,7-dideoxy-D-threo-hept-6-ulosonic acid <=> 3-Dehydroquinate. 2-Amino-3,7-dideoxy-D-threo-hept-6-ulosonic acid + H2O + NAD+ <=> 3-Dehydroquinate + Ammonia + NADH + H+ (R08569, EC 1.4.1.24). Catalysed by 3-dehydroquinate synthase II: Mmah_0240.
D-Fructose 6-phosphate <=> D-Fructose 1,6-bisphosphate. ADP + D-Fructose 6-phosphate <=> AMP + D-Fructose 1,6-bisphosphate (R05805, EC 2.7.1.146). Catalysed by ADP-dependent phosphofructokinase/glucokinase: Mmah_1645, Mmah_1646.
Sirohydrochlorin <=> Nickel-sirohydrochlorin. Sirohydrochlorin + Nickel(2+) <=> Nickel-sirohydrochlorin + 2 H+ (R11626, EC 4.99.1.11). Catalysed by sirohydrochlorin cobalto/nickelchelatase: Mmah_1410.
Nickel-sirohydrochlorin <=> Nickel-sirohydrochlorin a,c-diamide. Nickel-sirohydrochlorin + 2 ATP + 2 L-Glutamine + 2 H2O <=> Nickel-sirohydrochlorin a,c-diamide + 2 ADP + 2 L-Glutamate + 2 Orthophosphate (R11627, EC 6.3.5.12). Catalysed by Ni-sirohydrochlorin a,c-diamide synthase: hydrogenobyrinic acid a (Mmah_1414).
Nickel-sirohydrochlorin a,c-diamide <=> 15,17(3)-Seco-F430-17(3)-acid. ATP + Nickel-sirohydrochlorin a,c-diamide + 3 Reduced acceptor + H2O <=> ADP + Orthophosphate + 15,17(3)-Seco-F430-17(3)-acid + 3 Acceptor (R11628, EC 6.3.3.7). Catalysed by Ni-sirohydrochlorin a,c-diamide reductive cyclase subunit CfbC: Mmah_1413; Ni-sirohydrochlorin a,c-diamide reductive cyclase subunit CfbD: Mmah_1412.
15,17(3)-Seco-F430-17(3)-acid <=> Coenzyme F430. 15,17(3)-Seco-F430-17(3)-acid + ATP <=> Coenzyme F430 + ADP + Orthophosphate (R11629, EC 6.4.1.9). Catalysed by coenzyme F430 synthetase: Mmah_1411.
Indole <=> L-Tryptophan. L-Serine + Indole <=> L-Tryptophan + H2O (R00674, EC 4.2.1.20). Catalysed by tryptophan synthase alpha chain: Mmah_1205; tryptophan synthase beta chain: Mmah_1204; tryptophan synthase beta chain: Mmah_0564.
L-Arginine <=> Agmatine. L-Arginine <=> Agmatine + CO2 (R00566, EC 4.1.1.19). Catalysed by arginine decarboxylase: Mmah_1890.
Agmatine <=> Putrescine. Agmatine + H2O <=> Putrescine + Urea (R01157, EC 3.5.3.11). Catalysed by agmatinase: Mmah_1862.
Prephenate <=> 3-(4-Hydroxyphenyl)pyruvate. Prephenate + NAD+ <=> 3-(4-Hydroxyphenyl)pyruvate + CO2 + NADH + H+ (R01728, EC 1.3.1.12). Catalysed by prephenate dehydrogenase: Mmah_0237.
Isocitrate <=> 2-Oxoglutarate. Isocitrate + NAD+ <=> 2-Oxoglutarate + CO2 + NADH + H+ (R00709, EC 1.1.1.41). Catalysed by isocitrate dehydrogenase (NAD+): Mmah_0582.
(S)-Malate <=> Fumarate. (S)-Malate <=> Fumarate + H2O (R01082, EC 4.2.1.2). Catalysed by fumarate hydratase subunit alpha: Mmah_1280; fumarate hydratase subunit beta: Mmah_1279.
D-Glucose 1-phosphate <=> alpha-D-Glucose 6-phosphate (R00959, EC 5.4.2.2). Catalysed by phosphomannomutase / phosphoglucomutase: phosphomannomutase.
alpha-D-Glucose 6-phosphate <=> beta-D-Glucose 6-phosphate (R02739, EC 5.3.1.9). Catalysed by glucose-6-phosphate isomerase, archaeal: Mmah_1806.
alpha-D-Glucose 6-phosphate <=> beta-D-Fructose 6-phosphate (R02740, EC 5.3.1.9). Catalysed by glucose-6-phosphate isomerase, archaeal: Mmah_1806.
alpha-D-Glucose 6-phosphate <=> D-Fructose 6-phosphate (R13199, EC 5.3.1.9). Catalysed by glucose-6-phosphate isomerase, archaeal: Mmah_1806.
D-Glucose 1-phosphate <=> D-Glucose 6-phosphate (R08639, EC 5.4.2.2). Catalysed by phosphomannomutase / phosphoglucomutase: phosphomannomutase.
D-Glucose 6-phosphate <=> D-Fructose 6-phosphate (R00771, EC 5.3.1.9). Catalysed by glucose-6-phosphate isomerase, archaeal: Mmah_1806.
D-Glucose 6-phosphate <=> 1D-myo-Inositol 3-phosphate (R07324, EC 5.5.1.4). Catalysed by myo-inositol-1-phosphate synthase: Mmah_1524.
1D-myo-Inositol 3-phosphate <=> myo-Inositol. 1D-myo-Inositol 3-phosphate + H2O <=> myo-Inositol + Orthophosphate (R01187, EC 3.1.3.25). Catalysed by myo-inositol-1(or 4)-monophosphatase: Mmah_1160.
Starch <=> Maltose + Dextrin. Starch <=> Dextrin + Maltose (R02112, EC 3.2.1.1). Catalysed by alpha-amylase: Mmah_0767; alpha-amylase: Mmah_0766.
Maltodextrin <=> Maltose. Maltodextrin + H2O <=> Maltose (R11262, EC 3.2.1.1). Catalysed by alpha-amylase: Mmah_0767; alpha-amylase: Mmah_0766.
L-Homoserine <=> O-Succinyl-L-homoserine. Succinyl-CoA + L-Homoserine <=> CoA + O-Succinyl-L-homoserine (R01777, EC 2.3.1.46). Catalysed by homoserine O-acetyltransferase/O-succinyltransferase: Mmah_0386.
Succinate <=> Fumarate. Quinone + Succinate <=> Hydroquinone + Fumarate (R02164, EC 1.3.5.1). Catalysed by succinate dehydrogenase flavoprotein subunit: Mmah_0725; succinate dehydrogenase iron-sulfur subunit: Mmah_0726.
Succinate <=> Fumarate. Fumarate + Coenzyme M + Coenzyme B <=> Succinate + Coenzyme M 7-mercaptoheptanoylthreonine-phosphate heterodisulfide (R10660, EC 1.3.4.1). Catalysed by fumarate reductase (CoM/CoB) subunit B: Mmah_1949.
AMP <=> ADP. ATP + AMP <=> 2 ADP (R00127, EC 2.7.4.3). Catalysed by adenylate kinase: Mmah_1342; adenylate kinase: Mmah_1509.
IMP <=> 1-(5'-Phosphoribosyl)-5-formamido-4-imidazolecarboxamide. IMP + H2O <=> 1-(5'-Phosphoribosyl)-5-formamido-4-imidazolecarboxamide (R01127, EC 3.5.4.10). Catalysed by phosphoribosylaminoimidazolecarboxamide formyltransferase / IMP cyclohydrolase: IMP cyclohydrolase (Mmah_0142).
Xanthosine 5'-phosphate <=> Xanthosine. Xanthosine 5'-phosphate + H2O <=> Xanthosine + Orthophosphate (R02719, EC 3.1.3.5). Catalysed by 5'/3'-nucleotidase: 5'-nucleotidase (Mmah_0374).
Sulfate <=> Adenylyl sulfate. ATP + Sulfate <=> Diphosphate + Adenylyl sulfate (R00529, EC 2.7.7.4). Catalysed by sulfate adenylyltransferase: Mmah_0705.
5-Phosphoribosylamine <=> 5-Phospho-alpha-D-ribose 1-diphosphate. 5-Phosphoribosylamine + Diphosphate + L-Glutamate <=> L-Glutamine + 5-Phospho-alpha-D-ribose 1-diphosphate + H2O (R01072, EC 2.4.2.14). Catalysed by amidophosphoribosyltransferase: Mmah_0361.
L-Leucine <=> 4-Methyl-2-oxopentanoate. L-Leucine + 2-Oxoglutarate <=> 4-Methyl-2-oxopentanoate + L-Glutamate (R01090, EC 2.6.1.42). Catalysed by branched-chain amino acid aminotransferase: Mmah_1840.
beta-D-Glucose <=> beta-D-Glucose 6-phosphate. beta-D-Glucose + ADP <=> beta-D-Glucose 6-phosphate + AMP (R09086, EC 2.7.1.147). Catalysed by ADP-dependent phosphofructokinase/glucokinase: Mmah_1645, Mmah_1646.
Homoisocitrate <=> 2-Oxoadipate. Homoisocitrate + NAD+ <=> 2-Oxoadipate + CO2 + NADH + H+ (R01934, EC 1.1.1.87). Catalysed by methanogen homoisocitrate dehydrogenase: Mmah_0129.
N-Acetylornithine <=> N-Acetyl-L-glutamate 5-semialdehyde. N-Acetylornithine + 2-Oxoglutarate <=> N-Acetyl-L-glutamate 5-semialdehyde + L-Glutamate (R02283, EC 2.6.1.11). Catalysed by acetylornithine/N-succinyldiaminopimelate aminotransferase: Mmah_0441.
5-Phosphoribosylamine <=> 5'-Phosphoribosylglycinamide. ATP + 5-Phosphoribosylamine + Glycine <=> ADP + Orthophosphate + 5'-Phosphoribosylglycinamide (R04144, EC 6.3.4.13). Catalysed by phosphoribosylamine---glycine ligase: Mmah_0604.
5'-Phosphoribosylglycinamide <=> 5'-Phosphoribosyl-N-formylglycinamide. 10-Formyltetrahydrofolate + 5'-Phosphoribosylglycinamide <=> Tetrahydrofolate + 5'-Phosphoribosyl-N-formylglycinamide (R04325, EC 2.1.2.2). Catalysed by phosphoribosylglycinamide formyltransferase 1: Mmah_1916.
5'-Phosphoribosyl-N-formylglycinamide <=> 2-(Formamido)-N1-(5'-phosphoribosyl)acetamidine. ATP + 5'-Phosphoribosyl-N-formylglycinamide + L-Glutamine + H2O <=> ADP + Orthophosphate + 2-(Formamido)-N1-(5'-phosphoribosyl)acetamidine + L-Glutamate (R04463, EC 6.3.5.3). Catalysed by phosphoribosylformylglycinamidine synthase subunit PurS: Mmah_1331; phosphoribosylformylglycinamidine synthase subunit PurQ / glutaminase: Mmah_1330; phosphoribosylformylglycinamidine synthase subunit PurL: Mmah_0264.
2-(Formamido)-N1-(5'-phosphoribosyl)acetamidine <=> Aminoimidazole ribotide. ATP + 2-(Formamido)-N1-(5'-phosphoribosyl)acetamidine <=> ADP + Orthophosphate + Aminoimidazole ribotide (R04208, EC 6.3.3.1). Catalysed by phosphoribosylformylglycinamidine cyclo-ligase: Mmah_0220.
5-Carboxyamino-1-(5-phospho-D-ribosyl)imidazole <=> 1-(5-Phospho-D-ribosyl)-5-amino-4-imidazolecarboxylate (R07405, EC 5.4.99.18). Catalysed by 5-(carboxyamino)imidazole ribonucleotide mutase: Mmah_1022.
1-(5-Phospho-D-ribosyl)-5-amino-4-imidazolecarboxylate <=> 1-(5'-Phosphoribosyl)-5-amino-4-(N-succinocarboxamide)-imidazole. ATP + 1-(5-Phospho-D-ribosyl)-5-amino-4-imidazolecarboxylate + L-Aspartate <=> ADP + Orthophosphate + 1-(5'-Phosphoribosyl)-5-amino-4-(N-succinocarboxamide)-imidazole (R04591, EC 6.3.2.6). Catalysed by phosphoribosylaminoimidazole-succinocarboxamide synthase: Mmah_0259.
1-(5'-Phosphoribosyl)-5-amino-4-(N-succinocarboxamide)-imidazole <=> 1-(5'-Phosphoribosyl)-5-amino-4-imidazolecarboxamide. 1-(5'-Phosphoribosyl)-5-amino-4-(N-succinocarboxamide)-imidazole <=> Fumarate + 1-(5'-Phosphoribosyl)-5-amino-4-imidazolecarboxamide (R04559, EC 4.3.2.2). Catalysed by adenylosuccinate lyase: Mmah_0591.
1-(5'-Phosphoribosyl)-5-amino-4-imidazolecarboxamide <=> 1-(5'-Phosphoribosyl)-5-formamido-4-imidazolecarboxamide. 10-Formyltetrahydrofolate + 1-(5'-Phosphoribosyl)-5-amino-4-imidazolecarboxamide <=> Tetrahydrofolate + 1-(5'-Phosphoribosyl)-5-formamido-4-imidazolecarboxamide (R04560, EC 2.1.2.3). Catalysed by phosphoribosylaminoimidazolecarboxamide formyltransferase / IMP cyclohydrolase: IMP cyclohydrolase.
1-(5'-Phosphoribosyl)-5-amino-4-imidazolecarboxamide <=> 1-(5'-Phosphoribosyl)-5-formamido-4-imidazolecarboxamide. Formate + ATP + 1-(5'-Phosphoribosyl)-5-amino-4-imidazolecarboxamide <=> ADP + Orthophosphate + 1-(5'-Phosphoribosyl)-5-formamido-4-imidazolecarboxamide (R06975, EC 6.3.4.23). Catalysed by 5-formaminoimidazole-4-carboxamide-1-(beta)-D-ribofuranosyl 5'-monophosphate synthetase: Mmah_0026, Mmah_1404.
Homoisocitrate <=> (Z)-But-1-ene-1,2,4-tricarboxylate. Homoisocitrate <=> (Z)-But-1-ene-1,2,4-tricarboxylate + H2O (R04371, EC 4.2.1.114). Catalysed by methanogen homoaconitase large subunit: Mmah_0418; methanogen homoaconitase small subunit: Mmah_0127.
alpha-D-Glucose <=> alpha-D-Glucose 6-phosphate. alpha-D-Glucose + ADP <=> alpha-D-Glucose 6-phosphate + AMP (R09085, EC 2.7.1.147). Catalysed by ADP-dependent phosphofructokinase/glucokinase: Mmah_1645, Mmah_1646.
UDP-glucose <=> D-Glucose 1-phosphate. UTP + D-Glucose 1-phosphate <=> Diphosphate + UDP-glucose (R00289, EC 2.7.7.9). Catalysed by UTP--glucose-1-phosphate uridylyltransferase: Mmah_0120.

Other genes on the map
Mmah_0650: pyruvate phosphate dikinase [K01006; EC 2.7.9.1]
Mmah_1746: Rhodanese domain protein [K28982; EC 2.8.1.-]

Modules complete in this genome
Valine/isoleucine biosynthesis, pyruvate => valine / 2-oxobutanoate => isoleucine (M00019)
Tryptophan biosynthesis, chorismate => tryptophan (M00023)
C10-C20 isoprenoid biosynthesis, bacteria (M00364)
C10-C20 isoprenoid biosynthesis, archaea (M00365)
Leucine biosynthesis, 2-oxoisovalerate => 2-oxoisocaproate (M00432)
C5 isoprenoid biosynthesis, mevalonate pathway, archaea (M00849)
Heme biosynthesis, archaea, siroheme => heme (M00847)
Ergothioneine anaerobic biosynthesis, histidine => ergothioneine (M01063)

Related pathways
Glycolysis / Gluconeogenesis; Citrate cycle (TCA cycle); Pentose phosphate pathway; Arginine biosynthesis; Purine metabolism; Alanine, aspartate and glutamate metabolism; Glycine, serine and threonine metabolism; Monobactam biosynthesis; Cysteine and methionine metabolism; Valine, leucine and isoleucine degradation; Valine, leucine and isoleucine biosynthesis; Lysine biosynthesis; Carbapenem biosynthesis; Histidine metabolism; Tryptophan metabolism; Phenylalanine, tyrosine and tryptophan biosynthesis; Novobiocin biosynthesis; Starch and sucrose metabolism; Streptomycin biosynthesis; Glycerophospholipid metabolism; Glyoxylate and dicarboxylate metabolism; Butanoate metabolism; Riboflavin metabolism; Pantothenate and CoA biosynthesis; Porphyrin metabolism; Terpenoid backbone biosynthesis; Biosynthesis of various plant secondary metabolites
